Organism: Mus musculus
Category: Metabolic
Propagated by homology from PW037795

Description
A triglyceride (TG, triacylglycerol, TAG, or triacylglyceride) is an ester derived from glycerol and three fatty acids. Triglycerides are the main constituents of body fat in humans and other animals, as well as vegetable fat. They are also present in the blood to enable the bidirectional transference of adipose fat and blood glucose from the liver, and are a major component of human skin oils. (Wikipedia) De novo biosynthesis of triglycerides is also known as the phosphatidic acid pathway, and it is mainly associated with the liver and adipose tissue. All membrane-localized enzymes are coloured dark green in the image. First, dihydroxyacetone phosphate (or glycerone phosphate) from glycolysis is used by the cytosolic enzyme glycerol-3-phosphate dehydrogenase [NAD(+)] to synthesize sn-glycerol 3-phosphate. Second, the mitochondrial outer membrane enzyme glycerol-3-phosphate acyltransferase esterifies an acyl-group to the sn-1 position of sn-glycerol 3-phosphate to form 1-acyl-sn-glycerol 3-phosphate (lysophosphatidic acid or LPA). The next three steps are localized to the endoplasmic reticulum membrane. The enzyme 1-acyl-sn-glycerol-3-phosphate acyltransferase converts LPA into phosphatidic acid (1,2-diacyl-sn-glycerol 3-phosphate) by esterifying an acyl-group to the sn-2 position of the glycerol backbone. Next, magnesium-dependent phosphatidate phosphatase catalyzes the conversion of phosphatidic acid into diacylglycerol. Last, the enzyme diacylglycerol O-acyltransferase synthesizes triacylglycerol from diacylglycerol and a fatty acyl-CoA.

Proteins
Glycerol-3-phosphate dehydrogenase [NAD(+)], cytoplasmic (Gpd1, P13707)

Metabolites
Coenzyme A; DG(22:1(13Z)/20:5(5Z,8Z,11Z,14Z,17Z)/0:0); Dihydroxyacetone phosphate; Eicosadienoyl-CoA; Eicosapentaenoyl-CoA; Erucoyl-CoA; Glycerol 3-phosphate; Hydrogen Ion; LysoPA(22:1(13Z)/0:0); NAD; NADH; PA(22:1(13Z)/20:5(5Z,8Z,11Z,14Z,17Z)); Phosphate; TG(22:1(13Z)/20:5(5Z,8Z,11Z,14Z,17Z)/20:2(11Z,14Z)); Water

Reactions among these elements
1. Dihydroxyacetone phosphate + NADH => Glycerol 3-phosphate + NAD; enzyme: Glycerol-3-phosphate dehydrogenase [NAD(+)], cytoplasmic (Gpd1)
2. Erucoyl-CoA + Glycerol 3-phosphate => Coenzyme A + LysoPA(22:1(13Z)/0:0); enzyme: Glycerol-3-phosphate acyltransferase (Gpam)
3. LysoPA(22:1(13Z)/0:0) + Eicosapentaenoyl-CoA => Coenzyme A + PA(22:1(13Z)/20:5(5Z,8Z,11Z,14Z,17Z)); enzyme: 1-Acyl-sn-glycerol-3-phosphate acyltransferase
4. PA(22:1(13Z)/20:5(5Z,8Z,11Z,14Z,17Z)) + Water => DG(22:1(13Z)/20:5(5Z,8Z,11Z,14Z,17Z)/0:0) + Phosphate; enzyme: Phosphatidate phosphatase
5. DG(22:1(13Z)/20:5(5Z,8Z,11Z,14Z,17Z)/0:0) + Eicosadienoyl-CoA => TG(22:1(13Z)/20:5(5Z,8Z,11Z,14Z,17Z)/20:2(11Z,14Z)) + Coenzyme A; enzyme: Diacylglycerol O-acyltransferase

Pathway: De Novo Triacylglycerol Biosynthesis TG(22:1(13Z)/20:5(5Z,8Z,11Z,14Z,17Z)/20:2(11Z,14Z)) (PW147152)